One subsystem of zebraGEM2_model (sysbiolux/IDARE-QuickStart), a genome-scale metabolic model of an organism or community that the file does not name: 16 reactions and 26 genes.
The model file names no subsystems; reactions are grouped by the subsystem or pathway that their identifiers have in BiGG, VMH, KEGG or MetaCyc, so a group may be only a fragment of its pathway.

1. alpha,alpha-trehalose glucohydrolase [plasma membrane], EC 3.2.1.28
   H2O + Trehalose → 2 D-glucose  (extracellular space)
   Genes: treh

2. UDP-glucose glucophosphohydrolase [cytosol], EC 3.6.1.45, 3.6.1.8, 3.6.1.9
   H2O + UDPglucose → D-Glucose 1-phosphate + UMP  (cytoplasm)
   Genes: nudt14

3. 3-phospho-D-glyceroyl-phosphate:alpha-D-glucose-1-phosphate 6-phosphotransferase [cytosol]
   3-Phospho-D-glyceroyl phosphate + D-Glucose 1-phosphate ⇌ 3-Phospho-D-glycerate + alpha-D-Glucose 1,6-bisphosphate  (cytoplasm)
   Genes: pgm2l1

4. 1,4-beta-D-Glucan glucohydrolase [cytosol], EC 3.2.1.21, 3.2.1.74
   999 1,4-beta-D-Glucan + 999 H2O → Beta D-glucose  (cytoplasm)
   Genes: gba3

5. ATP:D-fructose 6-phosphotransferase [mitochondrial outer membrane], EC 2.7.1.1, 2.7.1.4
   ATP + Beta-D-fructose → ADP + Beta-D-Fructose 6-phosphate  (cytoplasm)
   Genes: hk2 or hk1 or hkdc1

6. alpha-amylase, extracellular (glygn2 -> glygn4)
   glycogen, structure 2 (glycogenin-1,6-{7[1,4-Glc], 4[1,4-Glc]}) + 8 H2O → 8 D-glucose + glycogen, structure 4 (glycogenin-1,6-{2[1,4-Glc], [1,4-Glc]})  (extracellular space)
   Genes: slc3a2a or amy2a or (slc3a1 and slc7a9) or zgc:66313 or 445049

7. oligo-1,6-glucosidase (glygn4 -> glygn5) [extracellular]
   H2O + glycogen, structure 4 (glycogenin-1,6-{2[1,4-Glc], [1,4-Glc]}) → D-glucose + glycogen, structure 5 (glycogenin-2[1,4-Glc])  (extracellular space)
   Genes: si

8. glucoamylase, extracellular (glygn5 -> malt)
   glycogen, structure 5 (glycogenin-2[1,4-Glc]) + H2O → Tyr-194 of apo-glycogenin protein (primer for glycogen synthesis) + Maltose  (extracellular space)
   Genes: ubox5

9. maltose glucohydrolase [plasma membrane], EC 3.2.1.20
   H2O + Maltose → 2 D-glucose  (extracellular space)
   Genes: si

10. maltose glucohydrolase [cytosol], EC 3.2.1.20
   H2O + Maltose → 2 D-glucose  (cytoplasm)
   Genes: si or gaa or ganc

11. glycogen debranching enzyme
   phosphorylase-limit dextrin (glycogenin-1,6{4[1,4-Glc], 4[1,4-Glc]}) + H2O → D-glucose + glycogen, structure 3 (glycogenin-7[1,4-Glc])  (cytoplasm)
   Genes: agla

12. glycogen phosphorylase (amyls -> glc-D)
   glycogen, structure 3 (glycogenin-7[1,4-Glc]) + 7 H2O → Tyr-194 of apo-glycogenin protein (primer for glycogen synthesis) + 7 D-glucose  (cytoplasm)
   Genes: pygb or pygl or pygma

13. glycogenin self-glucosylation
   Tyr-194 of apo-glycogenin protein (primer for glycogen synthesis) + 8 UDPglucose → primed glycogenin (glycogenin-8[1,4-Glc]) + 8 H+ + 8 UDP  (cytoplasm)
   Genes: (chst15 and gys2) or (chst15 and cdh16) or (c3ar1 and gys2) or (c3ar1 and cdh16)

14. glycogen synthase (ggn -> glygn1)
   primed glycogenin (glycogenin-8[1,4-Glc]) + 3 UDPglucose → glycogen, structure 1 (glycogenin-11[1,4-Glc]) + 3 H+ + 3 UDP  (cytoplasm)
   Genes: (c3ar1 and cdh16) or (c3ar1 and gys2) or (chst15 and cdh16) or (chst15 and gys2)

15. 1,4-alpha-glucan branching enzyme (glygn1 -> glygn2)
   glycogen, structure 1 (glycogenin-11[1,4-Glc]) → glycogen, structure 2 (glycogenin-1,6-{7[1,4-Glc], 4[1,4-Glc]})  (cytoplasm)
   Genes: gbe1b

16. glycogen phosphorylase (glygn2 -> dxtrn)
   glycogen, structure 2 (glycogenin-1,6-{7[1,4-Glc], 4[1,4-Glc]}) + 3 Phosphate → phosphorylase-limit dextrin (glycogenin-1,6{4[1,4-Glc], 4[1,4-Glc]}) + 3 D-Glucose 1-phosphate  (cytoplasm)
   Genes: pygb or pygl or pygma

Genes: treh, si, nudt14, pgm2l1, gba3, hk2, hk1, hkdc1, slc3a2a, amy2a, slc3a1, slc7a9, zgc:66313, 445049, agla, c3ar1, cdh16, gys2, chst15, pygb, pygl, pygma, ubox5, gbe1b, gaa, ganc

Subsystem: Starch and sucrose metabolism